Exchange/demand reaction in Streptococcus sanguinis SK1059
Subsystem of AGORA2 Streptococcus sanguinis SK1059, a genome-scale metabolic model of Streptococcus sanguinis SK1059, version 2.01. It holds 150 reactions and 122 genes.

1. Demand for ATP, Cytosolic
   ATP + H2O → ADP + H+ + phosphate  (cytosol)
   MetaNetX MNXR892

2. DNA replication
   → DNA replication  (cytosol)
   Genes: (HMPREF9396_RS05010 or WP_002925328.1) and (WP_032908298.1 or HMPREF9396_RS04745 or WP_002925244.1) and HMPREF9396_RS11590 and HMPREF9396_RS05555 and HMPREF9396_RS01240 and (WP_032908163.1 or HMPREF9396_RS03125) and unknown gene and HMPREF9396_RS03045 and HMPREF9396_RS05745 and (WP_032908166.1 or HMPREF9396_RS03300) and HMPREF9396_RS03080 and (WP_002905143.1 or HMPREF9396_RS00260) and (DQM63_RS10415 or HMPREF9396_RS09375 or DQM63_RS09330) and HMPREF9396_RS04895 and HMPREF9396_RS04865 and HMPREF9396_RS00135 and HMPREF9396_RS04245 and (HMPREF9396_RS11595 or HMPREF9396_RS01295) and (HMPREF9396_RS00265 or WP_002909096.1) and HMPREF9396_RS01790 and HMPREF9396_RS08940 and unknown gene and HMPREF9396_RS00525

3. Protein biosynthesis
   → Protein biosynthesis  (cytosol)
   Genes: HMPREF9396_RS10940 and HMPREF9396_RS09370 and HMPREF9396_RS07285 and HMPREF9396_RS10900 and HMPREF9396_RS00930 and HMPREF9396_RS09305 and HMPREF9396_RS10975 and HMPREF9396_RS10875 and HMPREF9396_RS06280 and HMPREF9396_RS02750 and HMPREF9396_RS10930 and HMPREF9396_RS10980 and HMPREF9396_RS10935 and HMPREF9396_RS11430 and HMPREF9396_RS10955 and HMPREF9396_RS05845 and HMPREF9396_RS03715 and HMPREF9396_RS04045 and (HMPREF9396_RS11060 or HMPREF9396_RS06290) and HMPREF9396_RS07280 and HMPREF9396_RS10945 and unknown gene and HMPREF9396_RS10865 and HMPREF9396_RS05380 and HMPREF9396_RS00085 and HMPREF9396_RS09085 and HMPREF9396_RS07625 and HMPREF9396_RS10985 and HMPREF9396_RS10635 and HMPREF9396_RS07630 and HMPREF9396_RS08460 and HMPREF9396_RS10965 and HMPREF9396_RS11125 and HMPREF9396_RS10910 and HMPREF9396_RS05020 and HMPREF9396_RS03710 and HMPREF9396_RS01530 and (HMPREF9396_RS11640 or WP_002927433.1) and unknown gene and HMPREF9396_RS02890 and HMPREF9396_RS02925 and HMPREF9396_RS10105 and HMPREF9396_RS01535 and HMPREF9396_RS06275 and HMPREF9396_RS10990 and HMPREF9396_RS09380 and unknown gene and HMPREF9396_RS10950 and HMPREF9396_RS03920 and HMPREF9396_RS01385 and HMPREF9396_RS09090 and HMPREF9396_RS00580 and unknown gene and HMPREF9396_RS11145 and HMPREF9396_RS11520 and HMPREF9396_RS01180 and HMPREF9396_RS10920 and HMPREF9396_RS10905 and HMPREF9396_RS10995 and (HMPREF9396_RS07810 or HMPREF9396_RS02415) and HMPREF9396_RS04610 and HMPREF9396_RS10880 and HMPREF9396_RS10925 and HMPREF9396_RS06285 and HMPREF9396_RS10915 and HMPREF9396_RS10970 and HMPREF9396_RS03910 and HMPREF9396_RS11395 and HMPREF9396_RS07750 and HMPREF9396_RS08065 and HMPREF9396_RS11000 and HMPREF9396_RS07010 and HMPREF9396_RS07325 and HMPREF9396_RS10960 and HMPREF9396_RS07385 and (WP_002926520.1 or HMPREF9396_RS08935) and HMPREF9396_RS02340

4. RNA transcription
   → RNA transcription  (cytosol)
   Genes: unknown genes and HMPREF9396_RS02795 and (HMPREF9396_RS01235 or WP_002926035.1) and HMPREF9396_RS01215 and HMPREF9396_RS03795 and HMPREF9396_RS01210 and HMPREF9396_RS10620 and HMPREF9396_RS10625 and HMPREF9396_RS10870 and (HMPREF9396_RS07790 or WP_002926202.1) and (HMPREF9396_RS05005 or rpoD) and HMPREF9396_RS09185

Boundary reactions, cytosol, leaves the system: 2-(Hydroxymethyl)phenol; 5-deoxyribose; 5-Methylthio-D-ribose; Hydroquinone; Sodium; teichuronic acid (GlcA + GalNac, 45 repeating unit).

Boundary reactions, cytosol, both ways: 4,5-dihydroxy-2,3-pentanedione; Produced biomass; Peptidoglycan polymer (n-1 subunits).

Boundary reactions, extracellular space, both ways: meso-2,6-Diaminoheptanedioate; 4-Aminobenzoate; 7-Aminoclonazepam; chenodeoxycholate; Acetate; Acetaldehyde; N-acetyl-D-glucosamine; N-acetylneuraminate; Adenine; Adenosylcobalamin; L-alanine; L-alanyl-L-aspartate; L-alanyl-L-glutamine; L-alanyl-L-glutamate; L-alanylglycine; L-alanyl-L-histidine; L-alanyl-L-leucine; L-alanyl-L-threonine; 7-Amino Nitrozepam; L-arabinose; Arbutin; L-arginine; L-aspartate; Biotin; calcium(2+); Cob(I)alamin; Cob(II)alamin; Cadmium; cellobiose; L-cysteinylglycine; Chloramphenicol; Cholate; Chloride; Carbon dioxide; Co2+; Cu2+; L-cysteine; Clonazepam; deoxycholic acid; Gemcitabine; 2,2-Difluorodeoxyuridine; glycochenodeoxycholate; Ethanolamine; Ethanol; Fe3+; Folate; Formate; D-Fructose; D-Galactose; galactitol; D-Glucosamine; glycolaldehyde; glycocholate; D-glucose; L-glutamine; L-glutamate; Glycine; Glycyl-L-asparagine; Glycyl-L-aspartate; glycine betaine; Glycerol; Gly-Cys; Glycyl-L-glutamine; Glycyl-L-glutamate; Glycylleucine; Glycyl-L-methionine; Glycylphenylalanine; Glycylproline; Glycyl-L-tyrosine; Guanine; proton; Water; Hydrogen peroxide; Hydrogen sulfide; Hg2+; L-histidine; L-isoleucine; potassium; L-lactate; Lactulose; Lactose; L-leucine; L-lysine; Maltose; Maltohexaose; maltotriose; D-Mannose; mannotriose (beta-1,4); D-Methionine; L-methionine; L-methionyl-L-alanine; L-methionine-R-sulfoxide; L-Methionine Sulfoxide; magnesium; Mn2+; D-Mannitol; Sodium; Nicotinate; Nicotinamide; Nitrosochloramphenicol; Ammonium; NMN; Nitrazepam, Benzalin, Neozepam; O2; Ornithine; Lead; L-phenylalanine; Protoheme; hydrogenphosphate; (R)-Pantothenate; L-proline; Putrescine; Pyridoxamine; Pyridoxal; Pyridoxine; Ubiquinone-8; Riboflavin; Salicin; D-glucitol; L-serine; sulfate; Spermidine; Stachyose; Succinate; Sucrose; Taurine; taurocholate; taurochenodeoxycholate; Taurodeoxycholic acid; Thiamin; L-threonine; Trehalose; L-tryptophan; L-tyrosine; uracil; L-valine; Zinc.

Genes: HMPREF9396_RS05010, WP_002925328.1, WP_032908298.1, HMPREF9396_RS04745, WP_002925244.1, HMPREF9396_RS11590, HMPREF9396_RS05555, HMPREF9396_RS01240, WP_032908163.1, HMPREF9396_RS03125, HMPREF9396_RS03045, HMPREF9396_RS05745, WP_032908166.1, HMPREF9396_RS03300, HMPREF9396_RS03080, WP_002905143.1, HMPREF9396_RS00260, DQM63_RS10415, HMPREF9396_RS09375, DQM63_RS09330, HMPREF9396_RS04895, HMPREF9396_RS04865, HMPREF9396_RS00135, HMPREF9396_RS04245, HMPREF9396_RS11595, HMPREF9396_RS01295, HMPREF9396_RS00265, WP_002909096.1, HMPREF9396_RS01790, HMPREF9396_RS08940, HMPREF9396_RS00525, HMPREF9396_RS10940, HMPREF9396_RS09370, HMPREF9396_RS07285, HMPREF9396_RS10900, HMPREF9396_RS00930, HMPREF9396_RS09305, HMPREF9396_RS10975, HMPREF9396_RS10875, HMPREF9396_RS06280, HMPREF9396_RS02750, HMPREF9396_RS10930, HMPREF9396_RS10980, HMPREF9396_RS10935, HMPREF9396_RS11430, HMPREF9396_RS10955, HMPREF9396_RS05845, HMPREF9396_RS03715, HMPREF9396_RS04045, HMPREF9396_RS11060, HMPREF9396_RS06290, HMPREF9396_RS07280, HMPREF9396_RS10945, HMPREF9396_RS10865, HMPREF9396_RS05380, HMPREF9396_RS00085, HMPREF9396_RS09085, HMPREF9396_RS07625, HMPREF9396_RS10985, HMPREF9396_RS10635, HMPREF9396_RS07630, HMPREF9396_RS08460, HMPREF9396_RS10965, HMPREF9396_RS11125, HMPREF9396_RS10910, HMPREF9396_RS05020, HMPREF9396_RS03710, HMPREF9396_RS01530, HMPREF9396_RS11640, WP_002927433.1, HMPREF9396_RS02890, HMPREF9396_RS02925, HMPREF9396_RS10105, HMPREF9396_RS01535, HMPREF9396_RS06275, HMPREF9396_RS10990, HMPREF9396_RS09380, HMPREF9396_RS10950, HMPREF9396_RS03920, HMPREF9396_RS01385, HMPREF9396_RS09090, HMPREF9396_RS00580, HMPREF9396_RS11145, HMPREF9396_RS11520, HMPREF9396_RS01180, HMPREF9396_RS10920, HMPREF9396_RS10905, HMPREF9396_RS10995, HMPREF9396_RS07810, HMPREF9396_RS02415, HMPREF9396_RS04610, HMPREF9396_RS10880, HMPREF9396_RS10925, HMPREF9396_RS06285, HMPREF9396_RS10915, HMPREF9396_RS10970, HMPREF9396_RS03910, HMPREF9396_RS11395, HMPREF9396_RS07750, HMPREF9396_RS08065, HMPREF9396_RS11000, HMPREF9396_RS07010, HMPREF9396_RS07325, HMPREF9396_RS10960, HMPREF9396_RS07385, WP_002926520.1, HMPREF9396_RS08935, HMPREF9396_RS02340, HMPREF9396_RS02795, HMPREF9396_RS01235, WP_002926035.1, HMPREF9396_RS01215, HMPREF9396_RS03795, HMPREF9396_RS01210, HMPREF9396_RS10620, HMPREF9396_RS10625, HMPREF9396_RS10870, HMPREF9396_RS07790, WP_002926202.1, HMPREF9396_RS05005, rpoD, HMPREF9396_RS09185